Fructose and mannose metabolism in Bacteroides nov ERR2221405
Subsystem of AGORA2 Bacteroides nov ERR2221405, a genome-scale metabolic model of Bacteroides nov ERR2221405, version 2.01. It holds 16 reactions and 25 genes.

reaction | equation | compartment | EC | gene rule | PMID
D-Fructose 1-Phosphate D-Glyceraldehyde-3-Phosphate-Lyase | D-Fructose 1-phosphate ⇌ Dihydroxyacetone phosphate + D-Glyceraldehyde | cytosol | 4.1.2.13 | ERR2221405.contigs.RAST.CDS.4663 | -
L-fuculose 1-phosphate aldolase | L-Fuculose 1-phosphate ⇌ Dihydroxyacetone phosphate + (S)-lactaldehyde | cytosol | 4.1.2.17 | ERR2221405.contigs.RAST.CDS.591 | -
Rhamnulose-1-phosphate aldolase | L-Rhamnulose 1-phosphate ⇌ Dihydroxyacetone phosphate + (S)-lactaldehyde | cytosol | 4.1.2.19 | ERR2221405.contigs.RAST.CDS.4247 | -
L-fucose isomerase | L-fucose ⇌ L-fuculose | cytosol | 5.3.1.25 | ERR2221405.contigs.RAST.CDS.592 | -
L-fuculokinase | ATP + L-fuculose → ADP + L-Fuculose 1-phosphate + H+ | cytosol | 2.7.1.51 | ERR2221405.contigs.RAST.CDS.590 | -
Mannose-1-Phosphate Guanylyltransferase (GDP) | GDP + H+ + D-Mannose 1-phosphate → GDP-alpha-D-mannose(2-) + phosphate | cytosol | 2.7.7.22 | ERR2221405.contigs.RAST.CDS.177 or ERR2221405.contigs.RAST.CDS.1963 | -
GDP-D-Mannose Dehydratase | GDP-alpha-D-mannose(2-) → GDP-4-dehydro-6-deoxy-alpha-D-mannose(2-) + H2O | cytosol | 4.2.1.47 | ERR2221405.contigs.RAST.CDS.1007 | -
GDP-L-Fucose Synthase | GDP-4-dehydro-6-deoxy-alpha-D-mannose(2-) + H+ + NADPH → GDP-L-fucose(2-) + NADP+ | cytosol | 1.1.1.271 | ERR2221405.contigs.RAST.CDS.1006 | -
Alpha-galactosidase (EC 3.2.1.22) | H2O + mannotriose (beta-1,4) ⇌ D-Galactose + Melibiose | cytosol | 3.2.1.22 | ERR2221405.contigs.RAST.CDS.2031 or ERR2221405.contigs.RAST.CDS.926 or ERR2221405.contigs.RAST.CDS.546 or ERR2221405.contigs.RAST.CDS.548 or ERR2221405.contigs.RAST.CDS.1337 or ERR2221405.contigs.RAST.CDS.545 | -
Phosphomannomutase | D-Mannose 1-phosphate ⇌ D-Mannose 6-phosphate | cytosol | 5.4.2.8 | ERR2221405.contigs.RAST.CDS.3755 | -
Mannose-6-Phosphate Isomerase | D-Mannose 6-phosphate ⇌ D-Fructose 6-phosphate | cytosol | 5.3.1.8 | ERR2221405.contigs.RAST.CDS.3287 or ERR2221405.contigs.RAST.CDS.2715 | -
L-rhamnose isomerase | L-Rhamnose ⇌ L-Rhamnulose | cytosol | 5.3.1.14 | ERR2221405.contigs.RAST.CDS.4249 | -
rhamnulokinase | ATP + L-Rhamnulose → ADP + H+ + L-Rhamnulose 1-phosphate | cytosol | 2.7.1.5 | ERR2221405.contigs.RAST.CDS.4250 | -
D-Sorbitol Dehydrogenase (D-Fructose Producing) | NAD+ + D-glucitol → D-Fructose + H+ + NADH | cytosol | 1.1.1.14, 1.1.1.15 | ERR2221405.contigs.RAST.CDS.4389 or ERR2221405.contigs.RAST.CDS.4145 | -
Hexokinase (D-Fructose:ATP) | ATP + D-Fructose → ADP + D-Fructose 6-phosphate + H+ | cytosol | 2.7.1.1, 2.7.1.4 | ERR2221405.contigs.RAST.CDS.709 or ERR2221405.contigs.RAST.CDS.4619 | -
xylose isomerase | D-glucose ⇌ D-Fructose | cytosol | 5.3.1.5 | ERR2221405.contigs.RAST.CDS.3180 | -